Shen2019 (dwgoblue/SCOOTI): Transport, Endoplasmic Reticular
Organism: Homo sapiens
94 reactions and 4 genes.

reaction | equation | compartment | EC | gene rule | PMID
11-deoxycortisol intracellular transport | 11-Deoxycortisol [cytosol] <=> 11-Deoxycortisol [endoplasmic reticulum] | several | - | - | -
11-deoxycorticosterone intracellular transport | 11-Deoxycorticosterone [cytosol] <=> 11-Deoxycorticosterone [endoplasmic reticulum] | several | - | - | -
glucuronidated compound transport | 5alpha-Dihydrotestosterone glucuronide [cytosol] <=> 5alpha-Dihydrotestosterone glucuronide [endoplasmic reticulum] | several | - | - | -
5 alpha dihydrotesterone intracellular transport | 5alpha-Dihydrotestosterone [endoplasmic reticulum] <=> 5alpha-Dihydrotestosterone [cytosol] | several | - | - | -
hydroxylated testosterone transport | 6 beta hydroxy testosterone [cytosol] <=> 6 beta hydroxy testosterone [endoplasmic reticulum] | several | - | - | -
cholesterol precursor intracellular transport | 7-Dehydrocholesterol [endoplasmic reticulum] <=> 7-Dehydrocholesterol [cytosol] | several | - | - | -
acetyl-coa transport | Acetyl-CoA [cytosol] <=> Acetyl-CoA [endoplasmic reticulum] | several | - | SLC33A1 | -
glucuronidated compound transport | Etiocholan-3alpha-ol-17-one 3-glucuronide [cytosol] <=> Etiocholan-3alpha-ol-17-one 3-glucuronide [endoplasmic reticulum] | several | - | - | -
S-Adenosyl-L-homocysteine intracellular diffusion | S-Adenosyl-L-homocysteine [cytosol] <=> S-Adenosyl-L-homocysteine [endoplasmic reticulum] | several | - | - | -
S-Adenosyl-L-methionine intracellular diffusion | S-Adenosyl-L-methionine [cytosol] <=> S-Adenosyl-L-methionine [endoplasmic reticulum] | several | - | - | -
AMP transporter, endoplasmic reticulum | AMP [cytosol] <=> AMP [endoplasmic reticulum] | several | - | - | -
androsterone intracellular transport | Androsterone [endoplasmic reticulum] <=> Androsterone [cytosol] | several | - | - | -
intracellular transport | arachidonic acid [cytosol] <=> arachidonic acid [endoplasmic reticulum] | several | - | - | -
ADP/ATP transporter, endoplasmic reticulum | ADP [endoplasmic reticulum] + ATP [cytosol] <=> ADP [cytosol] + ATP [endoplasmic reticulum] | several | 2.7.4.6 | - | -
AMP/ATP transporter, endoplasmic reticulum | AMP [endoplasmic reticulum] + ATP [cytosol] <=> AMP [cytosol] + ATP [endoplasmic reticulum] | several | - | - | -
glucuronidated compound transport | Bilirubin beta-diglucuronide [cytosol] <=> Bilirubin beta-diglucuronide [endoplasmic reticulum] | several | - | - | -
glucuronidated compound transport | Bilirubin monoglucuronide [cytosol] <=> Bilirubin monoglucuronide [endoplasmic reticulum] | several | - | - | -
lipid, flip-flop intracellular transport | Bilirubin [cytosol] <=> Bilirubin [endoplasmic reticulum] | several | - | - | -
Benzene transporter, endoplasmic reticulum | Benzoate [cytosol] <=> Benzoate [endoplasmic reticulum] | several | - | - | -
carbamoyl phosphate transport, endoplasmic reticulum | Carbamoyl phosphate [cytosol] + Phosphate [cytosol] + Diphosphate [cytosol] <=> Carbamoyl phosphate [endoplasmic reticulum] + Phosphate [endoplasmic reticulum] + Diphosphate [endoplasmic reticulum] | several | - | - | -
ceramide transport protein | ceramide (homo sapiens) [cytosol] <=> ceramide (homo sapiens) [endoplasmic reticulum] | several | - | CERT1 | -
ceramide transport protein | glucocerebroside (homo sapiens) [cytosol] <=> glucocerebroside (homo sapiens) [endoplasmic reticulum] | several | - | CERT1 | -
choline intracellular transport | Choline [endoplasmic reticulum] <=> Choline [cytosol] | several | - | - | -
CO2 endoplasmic reticular transport via diffusion | CO2 [cytosol] <=> CO2 [endoplasmic reticulum] | several | - | - | -
COA transporter, endoplasmic reticulum | CoA [cytosol] <=> CoA [endoplasmic reticulum] | several | - | - | -
cortisol intracellular transport | Cortisol [cytosol] <=> Cortisol [endoplasmic reticulum] | several | - | - | -
corticosterone intracellular transport | Corticosterone [cytosol] <=> Corticosterone [endoplasmic reticulum] | several | - | - | -
diacylglycerol ER export | diacylglycerol (homo sapiens) [endoplasmic reticulum] => diacylglycerol (homo sapiens) [cytosol] | several | - | - | -
xenobiotic transport | hydroxylated ebastine [endoplasmic reticulum] <=> hydroxylated ebastine [cytosol] | several | - | - | -
xenobiotic transport | Ebastine c [endoplasmic reticulum] <=> Ebastine c [cytosol] | several | - | - | -
glucuronidated compound transport | estradiol glucuronide [cytosol] <=> estradiol glucuronide [endoplasmic reticulum] | several | - | - | -
estradiol intracellular transport | Estradiol [endoplasmic reticulum] <=> Estradiol [cytosol] | several | - | - | -
glucuronidated compound transport | 16-Glucuronide-estriol [cytosol] <=> 16-Glucuronide-estriol [endoplasmic reticulum] | several | - | - | -
estriol intracellular transport | Estriol c [endoplasmic reticulum] <=> Estriol c [cytosol] | several | - | - | -
glucuronidated compound transport | estrone glucuronide [cytosol] <=> estrone glucuronide [endoplasmic reticulum] | several | - | - | -
estrone intracellular transport | Estrone [endoplasmic reticulum] <=> Estrone [cytosol] | several | - | - | -
FADH2 transporter, endoplasmic reticulum | FADH2 [cytosol] => FADH2 [endoplasmic reticulum] | several | - | - | -
FAD transporter, endoplasmic reticulum | FAD [endoplasmic reticulum] => FAD [cytosol] | several | - | - | -
FOR transporter, endoplasmic reticulum | Formate [cytosol] <=> Formate [endoplasmic reticulum] | several | - | - | -
glucose 6-phosphate endoplasmic reticular transport via diffusion | D-Glucose 6-phosphate [cytosol] <=> D-Glucose 6-phosphate [endoplasmic reticulum] | several | - | SLC37A4 | -
glucosaminyl-acylphosphatidylinositol ER flippase | glucosaminyl-acylphosphatidylinositol [cytosol] => glucosaminyl-acylphosphatidylinositol [endoplasmic reticulum] | several | - | - | -
D-glucurono-6,3-lactone transport, endoplasmic reticulum | D-glucurono-6,3-lactone [cytosol] <=> D-glucurono-6,3-lactone [endoplasmic reticulum] | several | - | - | -
glucuronate endoplasmic reticular transport | D-Glucuronate [cytosol] => D-Glucuronate [endoplasmic reticulum] | several | - | - | -
glucose transport, endoplasmic reticulum | D-Glucose [cytosol] <=> D-Glucose [endoplasmic reticulum] | several | - | - | -
intracellular transport | L-Glutamate [cytosol] <=> L-Glutamate [endoplasmic reticulum] | several | - | - | -
glutathione transport via diffusion | Reduced glutathione [cytosol] <=> Reduced glutathione [endoplasmic reticulum] | several | - | - | -
gulonolactone endoplasmic reticular transport | L-Gulono-1,4-lactone [cytosol] => L-Gulono-1,4-lactone [endoplasmic reticulum] | several | - | - | -
L-gulonate endoplasmic reticular export | L-Gulonate [endoplasmic reticulum] => L-Gulonate [cytosol] | several | - | - | -
H2O endoplasmic reticulum transport | H2O [cytosol] <=> H2O [endoplasmic reticulum] | several | - | - | -
palmitate ER export | Hexadecanoate (n-C16:0) [endoplasmic reticulum] => Hexadecanoate (n-C16:0) [cytosol] | several | - | - | -
hydroxylated estrogen derivative transport | 4,17 dihydroxy estradiol [cytosol] <=> 4,17 dihydroxy estradiol [endoplasmic reticulum] | several | - | - | -
H transporter, endoplasmic reticulum | H+ [cytosol] <=> H+ [endoplasmic reticulum] | several | - | - | -
leukotriene intracellular transport | Leukotriene A4 [cytosol] <=> Leukotriene A4 [endoplasmic reticulum] | several | - | - | -
leukotriene intracellular transport | Leukotriene B4 [cytosol] <=> Leukotriene B4 [endoplasmic reticulum] | several | - | - | -
leukotriene intracellular transport | Leukotriene D4 [cytosol] <=> Leukotriene D4 [endoplasmic reticulum] | several | - | - | -
mannose efflux from endoplasmic reticulum | D-Mannose [endoplasmic reticulum] => D-Mannose [cytosol] | several | - | - | -
Methanol transporter, endoplasmic reticulum | Methanol [cytosol] <=> Methanol [endoplasmic reticulum] | several | - | - | -
NADH transporter, endoplasmic reticulum | NADH [cytosol] => NADH [endoplasmic reticulum] | several | - | - | -
NADPH transporter, endoplasmic reticulum | NADPH [cytosol] => NADPH [endoplasmic reticulum] | several | - | - | -
NADP transporter, endoplasmic reticulum | NADP+ [endoplasmic reticulum] => NADP+ [cytosol] | several | - | - | -
NAD transporter, endoplasmic reticulum | NAD+ [endoplasmic reticulum] => NAD+ [cytosol] | several | - | - | -
O2  transport, endoplasmic reticulum | O2 [cytosol] <=> O2 [endoplasmic reticulum] | several | - | - | -
phosphatidate scramblase | phosphatidic acid (homo sapiens) [cytosol] <=> phosphatidic acid (homo sapiens) [endoplasmic reticulum] | several | - | - | -
phosphatidylcholine scramblase | Phosphatidylcholine (homo sapiens) [cytosol] <=> Phosphatidylcholine (homo sapiens) [endoplasmic reticulum] | several | - | - | -
phosphatidylethanolamine scramblase | phosphatidylethanolamine (homo sapiens) [cytosol] <=> phosphatidylethanolamine (homo sapiens) [endoplasmic reticulum] | several | - | - | -
phosphate transport, endoplasmic reticulum | Phosphate [endoplasmic reticulum] <=> Phosphate [cytosol] | several | - | SLC37A4 | -
Diphosphate transporter, endoplasmic reticulum | Diphosphate [cytosol] <=> Diphosphate [endoplasmic reticulum] | several | - | - | -
pregnenolone intracellular transport | Pregnenolone [cytosol] <=> Pregnenolone [endoplasmic reticulum] | several | - | - | -
phosphatidylserine scramblase | phosphatidylserine (homo sapiens) [cytosol] <=> phosphatidylserine (homo sapiens) [endoplasmic reticulum] | several | - | - | -
retinoyl glucuronide efflux (13-cis) from ER | 13-cis-retinoyl glucuronide [endoplasmic reticulum] => 13-cis-retinoyl glucuronide [cytosol] | several | - | - | -
retinoyl glucuronide efflux (13-cis) | 13-cis-retinoyl glucuronide [cytosol] => 13-cis-retinoyl glucuronide [extracellular space] | several | - | - | -
retinoyl glucuronide efflux from ER | retinoyl glucuronide [endoplasmic reticulum] => retinoyl glucuronide [cytosol] | several | - | - | -
retinoic acid transport in ER | Retinoate [cytosol] => Retinoate [endoplasmic reticulum] | several | - | - | -
retinoic acid transport in ER (13-cis) | 13-cis-retinoate [cytosol] => 13-cis-retinoate [endoplasmic reticulum] | several | - | - | -
sph1p intracellular transport | Sphinganine 1-phosphate [cytosol] <=> Sphinganine 1-phosphate [endoplasmic reticulum] | several | - | - | -
sphinganine intracellular transport | Sphinganine [endoplasmic reticulum] <=> Sphinganine [cytosol] | several | - | - | -
sphingosine intracellular transport | Sphingosine [cytosol] <=> Sphingosine [endoplasmic reticulum] | several | - | - | -
sphingosine-1-phosphate transport | Sphingosine 1-phosphate [cytosol] <=> Sphingosine 1-phosphate [endoplasmic reticulum] | several | - | - | -
trimethyl-L-lysine transport (ER to cytosol) | N6,N6,N6-Trimethyl-L-lysine [endoplasmic reticulum] => N6,N6,N6-Trimethyl-L-lysine [cytosol] | several | - | - | -
glucuronidated compound transport | testosterone glucuronide [cytosol] <=> testosterone glucuronide [endoplasmic reticulum] | several | - | - | -
testosterone intracellular transport | Testosterone [endoplasmic reticulum] <=> Testosterone [cytosol] | several | - | - | -
thromboxane A2 intracellular transport | Thromboxane A2 [cytosol] <=> Thromboxane A2 [endoplasmic reticulum] | several | - | - | -
lipid, flip-flop intracellular transport | 3alpha,7alpha-Dihydroxy-5beta-cholestane [cytosol] <=> 3alpha,7alpha-Dihydroxy-5beta-cholestane [endoplasmic reticulum] | several | - | - | -
lipid, flip-flop intracellular transport | 7alpha-Hydroxycholest-4-en-3-one [cytosol] <=> 7alpha-Hydroxycholest-4-en-3-one [endoplasmic reticulum] | several | - | - | -
lipid, flip-flop intracellular transport | 7alpha,12alpha-Dihydroxycholest-4-en-3-one [cytosol] <=> 7alpha,12alpha-Dihydroxycholest-4-en-3-one [endoplasmic reticulum] | several | - | - | -
lipid, flip-flop intracellular transport | 7alpha,12alpha-Dihydroxycholest-4-en-3-one [mitochondrion] <=> 7alpha,12alpha-Dihydroxycholest-4-en-3-one [endoplasmic reticulum] | several | - | - | -
24 trihydroxy cholesterol transport | 7-alpha,24(S)-Dihydroxycholesterol [endoplasmic reticulum] <=> 7-alpha,24(S)-Dihydroxycholesterol [cytosol] | several | - | - | -
25 trihydroxy cholesterol transport | 7-alpha,25-Dihydroxycholesterol [endoplasmic reticulum] <=> 7-alpha,25-Dihydroxycholesterol [cytosol] | several | - | - | -
27 trihydroxy cholesterol transport | 7-alpha,27-Dihydroxycholesterol [endoplasmic reticulum] <=> 7-alpha,27-Dihydroxycholesterol [cytosol] | several | - | - | -
lipid, flip-flop intracellular transport | 3alpha,7alpha,12alpha-Trihydroxy-5beta-cholestane [cytosol] <=> 3alpha,7alpha,12alpha-Trihydroxy-5beta-cholestane [endoplasmic reticulum] | several | - | - | -
UDPGlcA endoplasmic reticulum transport via UMP antiport | UDP-D-glucuronate [endoplasmic reticulum] + UMP [cytosol] <=> UDP-D-glucuronate [cytosol] + UMP [endoplasmic reticulum] | several | - | SLC35D1 | -
UDP-Glc endoplasmic reticulum transport via CMP antiport | UDPglucose [cytosol] + UMP [endoplasmic reticulum] <=> UDPglucose [endoplasmic reticulum] + UMP [cytosol] | several | - | - | -
UDP-Xyl endoplasmic reticular transport via CMP antiport | UDP-D-xylose [cytosol] + UMP [endoplasmic reticulum] <=> UDP-D-xylose [endoplasmic reticulum] + UMP [cytosol] | several | - | - | -
UDP-GalNAc endoplasmic reticulum transport via CMP antiport | UDP-N-acetyl-D-galactosamine [cytosol] + UMP [endoplasmic reticulum] <=> UDP-N-acetyl-D-galactosamine [endoplasmic reticulum] + UMP [cytosol] | several | - | SLC35D1 | -